# Carbon metabolism - Vulcanisaeta distributa
KEGG pathway vdi01200
Organism: Vulcanisaeta distributa (Prokaryotes > Archaea > Thermoproteota > Vulcanisaeta)
Derived from the reference map by orthology, which does not show that the pathway is active here.
Class: Pathway map

Carbon metabolism is the most basic aspect of life. This map presents an overall view of central carbon metabolism, where the number of carbons is shown for each compound denoted by a circle, excluding a cofactor (CoA, CoM, THF, or THMPT) that is replaced by an asterisk. The map contains carbon utilization pathways of glycolysis (map00010), pentose phosphate pathway (map00030), and citrate cycle (map00020), and six known carbon fixation pathways (map00710 and map00720) as well as some pathways of methane metabolism (map00680). The six carbon fixation pathways are: (1) reductive pentose phosphate cycle (Calvin cycle) in plants and cyanobacteria that perform oxygenic photosynthesis, (2) reductive citrate cycle in photosynthetic green sulfur bacteria and some chemolithoautotrophs, (3) 3-hydroxypropionate bi-cycle in photosynthetic green nonsulfur bacteria, two variants of 4-hydroxybutyrate pathways in Crenarchaeota called (4) hydroxypropionate-hydroxybutyrate cycle and (5) dicarboxylate-hydroxybutyrate cycle, and (6) reductive acetyl-CoA pathway in methanogenic bacteria.

Glycolysis (Embden-Meyerhof pathway), glucose => pyruvate (module M00001, complete in this genome):
1. alpha-D-Glucose => alpha-D-Glucose 6-phosphate. ATP + alpha-D-Glucose <=> ADP + alpha-D-Glucose 6-phosphate (R01786, EC 2.7.1.2). Catalysed by glucokinase: Vdis_2196.
2. alpha-D-Glucose 6-phosphate <=> D-Fructose 6-phosphate (R13199, EC 5.3.1.9). Catalysed by glucose/mannose-6-phosphate isomerase: Vdis_2389.
3. D-Fructose 6-phosphate => D-Fructose 1,6-bisphosphate. ATP + D-Fructose 6-phosphate <=> ADP + D-Fructose 1,6-bisphosphate (R00756, EC 2.7.1.11). Catalysed by ATP-dependent phosphofructokinase / diphosphate-dependent phosphofructokinase: Vdis_0368.
4. D-Fructose 1,6-bisphosphate <=> Glycerone phosphate + D-Glyceraldehyde 3-phosphate (R01068, EC 4.1.2.13). Catalysed by fructose 1,6-bisphosphate aldolase/phosphatase: fructose-bisphosphate aldolase (Vdis_1639); fructose-bisphosphate aldolase, class I: Vdis_0369.
5. Glycerone phosphate <=> D-Glyceraldehyde 3-phosphate. D-Glyceraldehyde 3-phosphate <=> Glycerone phosphate (R01015, EC 5.3.1.1). Catalysed by triosephosphate isomerase (TIM): Vdis_1254.
6. D-Glyceraldehyde 3-phosphate <=> 3-Phospho-D-glyceroyl phosphate. D-Glyceraldehyde 3-phosphate + Orthophosphate + NAD+ <=> 3-Phospho-D-glyceroyl phosphate + NADH + H+ (R01061, EC 1.2.1.59). Catalysed by glyceraldehyde-3-phosphate dehydrogenase (NAD(P)+) (phosphorylating): Vdis_1977. Alternatively: D-Glyceraldehyde 3-phosphate + Orthophosphate + NADP+ <=> 3-Phospho-D-glyceroyl phosphate + NADPH + H+ (R01063, EC 1.2.1.59). Catalysed by glyceraldehyde-3-phosphate dehydrogenase (NAD(P)+) (phosphorylating): Vdis_1977.
7. 3-Phospho-D-glyceroyl phosphate <=> 3-Phospho-D-glycerate. ATP + 3-Phospho-D-glycerate <=> ADP + 3-Phospho-D-glyceroyl phosphate (R01512, EC 2.7.2.3). Catalysed by phosphoglycerate kinase: Vdis_1978.
Alternative to steps 6-7: D-Glyceraldehyde 3-phosphate => 3-Phospho-D-glycerate. D-Glyceraldehyde 3-phosphate + H2O + 2 Oxidized ferredoxin <=> 3-Phospho-D-glycerate + 2 H+ + 2 Reduced ferredoxin (R07159, EC 1.2.7.6). Catalysed by glyceraldehyde-3-phosphate dehydrogenase (ferredoxin): Vdis_2526.
8. 3-Phospho-D-glycerate <=> 2-Phospho-D-glycerate. 2-Phospho-D-glycerate <=> 3-Phospho-D-glycerate (R01518, EC 5.4.2.11, 5.4.2.12). Catalysed by 2,3-bisphosphoglycerate-dependent phosphoglycerate mutase: Vdis_0318; 2,3-bisphosphoglycerate-independent phosphoglycerate mutase: Vdis_1202.
9. 2-Phospho-D-glycerate <=> Phosphoenolpyruvate. 2-Phospho-D-glycerate <=> Phosphoenolpyruvate + H2O (R00658, EC 4.2.1.11). Catalysed by enolase 1/2/3: Vdis_0734.
10. Phosphoenolpyruvate => Pyruvate. ATP + Pyruvate <=> ADP + Phosphoenolpyruvate (R00200, EC 2.7.1.40). Catalysed by pyruvate kinase: Vdis_0717.

Citrate cycle (TCA cycle, Krebs cycle) (module M00009, complete in this genome):
1. Acetyl-CoA + Oxaloacetate <=> Citrate. Citrate + CoA <=> Acetyl-CoA + H2O + Oxaloacetate (R00351, EC 2.3.3.1, 2.3.3.3, 2.3.3.5). Catalysed by citrate synthase: Vdis_1845; citrate (Re)-synthase: Vdis_0198.
2. Citrate => Isocitrate. Citrate <=> cis-Aconitate + H2O (R01325, EC 4.2.1.3). Catalysed by aconitate hydratase: Vdis_1256. Then: Isocitrate <=> cis-Aconitate + H2O (R01900, EC 4.2.1.3). Catalysed by aconitate hydratase: Vdis_1256. Alternatively: Citrate <=> Isocitrate (R01324, EC 4.2.1.3). Catalysed by aconitate hydratase: Vdis_1256.
3. Isocitrate => 2-Oxoglutarate. Isocitrate + NADP+ <=> Oxalosuccinate + NADPH + H+ (R01899, EC 1.1.1.42). Catalysed by isocitrate dehydrogenase: Vdis_2027. Then: Oxalosuccinate <=> 2-Oxoglutarate + CO2 (R00268, EC 1.1.1.42). Catalysed by isocitrate dehydrogenase: Vdis_2027. Alternatively: Isocitrate + NADP+ <=> 2-Oxoglutarate + CO2 + NADPH + H+ (R00267, EC 1.1.1.42). Catalysed by isocitrate dehydrogenase: Vdis_2027.
4. 2-Oxoglutarate + Enzyme N6-(lipoyl)lysine => [Dihydrolipoyllysine-residue succinyltransferase] S-succinyldihydrolipoyllysine. Reaction R00621 then R03316 or R01700. No gene is listed for this step.
5. [Dihydrolipoyllysine-residue succinyltransferase] S-succinyldihydrolipoyllysine => Succinyl-CoA + Enzyme N6-(dihydrolipoyl)lysine. Reaction R02570. No gene is listed for this step.
6. Enzyme N6-(dihydrolipoyl)lysine => Enzyme N6-(lipoyl)lysine. Enzyme N6-(dihydrolipoyl)lysine + NAD+ <=> Enzyme N6-(lipoyl)lysine + NADH + H+ (R07618, EC 1.8.1.4). Catalysed by dihydrolipoyl dehydrogenase: Vdis_0063.
Alternative to steps 4-5: 2-Oxoglutarate <=> Succinyl-CoA. 2 Reduced ferredoxin + Succinyl-CoA + CO2 + 2 H+ <=> 2 Oxidized ferredoxin + 2-Oxoglutarate + CoA (R01197, EC 1.2.7.11, 1.2.7.3). Catalysed by 2-oxoglutarate/2-oxoacid ferredoxin oxidoreductase subunit alpha: Vdis_0392, Vdis_1454, Vdis_2276; 2-oxoglutarate/2-oxoacid ferredoxin oxidoreductase subunit beta: Vdis_1059, Vdis_1455, Vdis_1591, Vdis_2277; 2-oxoglutarate ferredoxin oxidoreductase subunit delta: Vdis_1592, Vdis_2275; 2-oxoglutarate ferredoxin oxidoreductase subunit gamma: Vdis_1593, Vdis_2278.
7. Succinyl-CoA <=> Succinate. ATP + Succinate + CoA <=> ADP + Orthophosphate + Succinyl-CoA (R00405, EC 6.2.1.5). Catalysed by succinyl-CoA synthetase alpha subunit: Vdis_1096; succinyl-CoA synthetase beta subunit: Vdis_1097.
8. Succinate <=> Fumarate. Quinone + Succinate <=> Hydroquinone + Fumarate (R02164, EC 1.3.5.1). Catalysed by succinate dehydrogenase flavoprotein subunit: Vdis_1813; succinate dehydrogenase iron-sulfur subunit: Vdis_0304; succinate dehydrogenase cytochrome b subunit: Vdis_0303; succinate dehydrogenase membrane anchor subunit: Vdis_0302.
9. Fumarate <=> (S)-Malate. (S)-Malate <=> Fumarate + H2O (R01082, EC 4.2.1.2). Catalysed by fumarate hydratase subunit alpha: Vdis_2331; fumarate hydratase subunit beta: Vdis_2332; fumarate hydratase, class II: Vdis_1363.
10. (S)-Malate <=> Oxaloacetate. (S)-Malate + NAD+ <=> Oxaloacetate + NADH + H+ (R00342, EC 1.1.1.37). Catalysed by malate dehydrogenase: Vdis_1757.

Methylcitrate cycle (module M00982, complete in this genome):
1. Oxaloacetate + Propanoyl-CoA <=> 2-Methylcitrate. 2-Methylcitrate + CoA <=> Propanoyl-CoA + Oxaloacetate + H2O (R00931, EC 2.3.3.5). Catalysed by 2-methylcitrate synthase: Vdis_1845.
2. 2-Methylcitrate => 2-Methyl-trans-aconitate. Reaction R11263. No gene is listed for this step.
3. 2-Methyl-trans-aconitate => (Z)-But-2-ene-1,2,3-tricarboxylate. Reaction R11264. No gene is listed for this step.
Alternative to steps 2-3: 2-Methylcitrate => (Z)-But-2-ene-1,2,3-tricarboxylate. 2-Methylcitrate <=> (Z)-But-2-ene-1,2,3-tricarboxylate + H2O (R04424, EC 4.2.1.79). Catalysed by 2-methylcitrate dehydratase: Vdis_1889.
4. (Z)-But-2-ene-1,2,3-tricarboxylate <=> (2S,3R)-3-Hydroxybutane-1,2,3-tricarboxylate. (2S,3R)-3-Hydroxybutane-1,2,3-tricarboxylate <=> (Z)-But-2-ene-1,2,3-tricarboxylate + H2O (R04425, EC 4.2.1.99). Catalysed by aconitate hydratase A / 2-methylisocitrate dehydratase: Vdis_1256.
5. (2S,3R)-3-Hydroxybutane-1,2,3-tricarboxylate <=> Succinate. (2S,3R)-3-Hydroxybutane-1,2,3-tricarboxylate <=> Pyruvate + Succinate (R00409, EC 4.1.3.30). Catalysed by methylisocitrate lyase: Vdis_1923.
6. Succinate <=> Fumarate. Reaction R02164 (Vdis_1813, Vdis_0304, Vdis_0303, Vdis_0302), as in step 8 of module M00009.
7. Fumarate <=> (S)-Malate. Reaction R01082 (Vdis_2331, Vdis_2332, Vdis_1363), as in step 9 of module M00009.
8. (S)-Malate <=> Oxaloacetate. Reaction R00342 (Vdis_1757), as in step 10 of module M00009.

Pentose phosphate pathway, archaea, fructose-6P => ribose-5P (module M00580, complete in this genome):
1. D-Fructose 6-phosphate <=> D-arabino-Hex-3-ulose 6-phosphate. D-arabino-Hex-3-ulose 6-phosphate <=> D-Fructose 6-phosphate (R05339, EC 5.3.1.27). Catalysed by 6-phospho-3-hexuloisomerase: Vdis_1032.
2. D-arabino-Hex-3-ulose 6-phosphate <=> D-Ribulose 5-phosphate. D-Ribulose 5-phosphate + Formaldehyde <=> D-arabino-Hex-3-ulose 6-phosphate (R05338, EC 4.1.2.43). Catalysed by 3-hexulose-6-phosphate synthase: Vdis_1817.
3. D-Ribulose 5-phosphate <=> D-Ribose 5-phosphate. D-Ribose 5-phosphate <=> D-Ribulose 5-phosphate (R01056, EC 5.3.1.6). Catalysed by ribose 5-phosphate isomerase A: Vdis_2487.

Dicarboxylate-hydroxybutyrate cycle (module M00374, partly present):
1. Acetyl-CoA <=> Pyruvate. 2 Reduced ferredoxin + Acetyl-CoA + CO2 + 2 H+ <=> 2 Oxidized ferredoxin + Pyruvate + CoA (R01196, EC 1.2.7.1, 1.2.7.11). Catalysed by pyruvate ferredoxin oxidoreductase alpha subunit: Vdis_0523, Vdis_0694, Vdis_1937, Vdis_1987; pyruvate ferredoxin oxidoreductase beta subunit: Vdis_0524, Vdis_0695, Vdis_1938, Vdis_1986; pyruvate ferredoxin oxidoreductase delta subunit: Vdis_0522, Vdis_0693, Vdis_1936, Vdis_1988; pyruvate ferredoxin oxidoreductase gamma subunit: Vdis_0692, Vdis_1935, Vdis_1989; 2-oxoglutarate/2-oxoacid ferredoxin oxidoreductase subunit alpha: Vdis_0392, Vdis_1454, Vdis_2276; 2-oxoglutarate/2-oxoacid ferredoxin oxidoreductase subunit beta: Vdis_1059, Vdis_1455, Vdis_1591, Vdis_2277.
2. Pyruvate => Phosphoenolpyruvate. ATP + Pyruvate + H2O <=> AMP + Phosphoenolpyruvate + Orthophosphate (R00199, EC 2.7.9.2). Catalysed by pyruvate, water dikinase: Vdis_0230.
3. Phosphoenolpyruvate => Oxaloacetate. Orthophosphate + Oxaloacetate <=> H2O + Phosphoenolpyruvate + CO2 (R00345, EC 4.1.1.31). Catalysed by phosphoenolpyruvate carboxylase: Vdis_0679.
4. Oxaloacetate <=> (S)-Malate. Reaction R00342 (Vdis_1757), as in step 10 of module M00009.
5. (S)-Malate <=> Fumarate. Reaction R01082 (Vdis_2331, Vdis_2332, Vdis_1363), as in step 9 of module M00009.
6. Fumarate <=> Succinate. Reaction R02164 (Vdis_1813, Vdis_0304, Vdis_0303, Vdis_0302), as in step 8 of module M00009.
7. Succinate <=> Succinyl-CoA. Reaction R00405 (Vdis_1096, Vdis_1097), as in step 7 of module M00009.
8. Succinyl-CoA => Succinate semialdehyde. Reaction R09280. No gene is listed for this step.
9. Succinate semialdehyde <=> 4-Hydroxybutanoic acid. Reaction R09281. No gene is listed for this step.
10. 4-Hydroxybutanoic acid => 4-Hydroxybutyryl-CoA. Reaction R09279. No gene is listed for this step.
11. 4-Hydroxybutyryl-CoA <=> Crotonoyl-CoA. 4-Hydroxybutyryl-CoA <=> Crotonoyl-CoA + H2O (R10782, EC 4.2.1.120). Catalysed by 4-hydroxybutyryl-CoA dehydratase / vinylacetyl-CoA-Delta-isomerase: Vdis_2214.
12. Crotonoyl-CoA <=> (S)-3-Hydroxybutanoyl-CoA. (S)-3-Hydroxybutanoyl-CoA <=> Crotonoyl-CoA + H2O (R03026, EC 4.2.1.17). Catalysed by enoyl-CoA hydratase / 3-hydroxyacyl-CoA dehydrogenase: Vdis_0258, Vdis_1281, Vdis_1924.
13. (S)-3-Hydroxybutanoyl-CoA <=> Acetoacetyl-CoA. (S)-3-Hydroxybutanoyl-CoA + NAD+ <=> Acetoacetyl-CoA + NADH + H+ (R01975, EC 1.1.1.35). Catalysed by enoyl-CoA hydratase / 3-hydroxyacyl-CoA dehydrogenase: Vdis_0258, Vdis_1281, Vdis_1924.
14. Acetoacetyl-CoA <=> Acetyl-CoA. 2 Acetyl-CoA <=> CoA + Acetoacetyl-CoA (R00238, EC 2.3.1.9). Catalysed by acetyl-CoA C-acetyltransferase: Vdis_0257, Vdis_0552, Vdis_0553, Vdis_1667, Vdis_1768, Vdis_1966.

Formaldehyde assimilation, serine pathway (module M00346, partly present):
1. Glycine => L-Serine. 5,10-Methylenetetrahydrofolate + Glycine + H2O <=> Tetrahydrofolate + L-Serine (R00945, EC 2.1.2.1). Catalysed by glycine hydroxymethyltransferase: Vdis_1520.
2. L-Serine => Hydroxypyruvate. Reaction R00588. No gene is listed for this step.
3. Hydroxypyruvate => D-Glycerate. Reaction R01388. No gene is listed for this step.
4. D-Glycerate => 2-Phospho-D-glycerate. D-Glycerate + ATP <=> 2-Phospho-D-glycerate + ADP (R08572, EC 2.7.1.165). Catalysed by glycerate 2-kinase: Vdis_1804.
5. 2-Phospho-D-glycerate <=> Phosphoenolpyruvate. Reaction R00658 (Vdis_0734), as in step 9 of module M00001.
6. Phosphoenolpyruvate => Oxaloacetate. Reaction R00345 (Vdis_0679), as in step 3 of module M00374.
7. Oxaloacetate <=> (S)-Malate. Reaction R00342 (Vdis_1757), as in step 10 of module M00009.
8. (S)-Malate => L-Malyl-CoA. Reaction R01256. No gene is listed for this step.
9. L-Malyl-CoA <=> Glyoxylate. Reaction R00473. No gene is listed for this step.
10. Glyoxylate => Glycine. Reaction R00588. No gene is listed for this step.

Semi-phosphorylative Entner-Doudoroff pathway, gluconate => glycerate-3P (module M00308, partly present):
1. D-Gluconic acid => 2-Dehydro-3-deoxy-D-gluconate. D-Gluconic acid <=> 2-Dehydro-3-deoxy-D-gluconate + H2O (R01538, EC 4.2.1.140). Catalysed by gluconate/galactonate dehydratase: Vdis_1648, Vdis_2509.
2. 2-Dehydro-3-deoxy-D-gluconate => 2-Dehydro-3-deoxy-6-phospho-D-gluconate. ATP + 2-Dehydro-3-deoxy-D-gluconate <=> ADP + 2-Dehydro-3-deoxy-6-phospho-D-gluconate (R01541, EC 2.7.1.178). Catalysed by 2-dehydro-3-deoxyglucono/galactono-kinase: Vdis_0996.
3. 2-Dehydro-3-deoxy-6-phospho-D-gluconate <=> D-Glyceraldehyde 3-phosphate + Pyruvate. Reaction R05605. No gene is listed for this step.
4. D-Glyceraldehyde 3-phosphate <=> 3-Phospho-D-glyceroyl phosphate. Reaction R01061 (Vdis_1977), as in step 6 of module M00001. Alternatively: Reaction R01063 (Vdis_1977), as in step 6 of module M00001.
5. 3-Phospho-D-glyceroyl phosphate <=> 3-Phospho-D-glycerate. Reaction R01512 (Vdis_1978), as in step 7 of module M00001.

Semi-phosphorylative Entner-Doudoroff pathway, gluconate/galactonate => glycerate-3P (module M00633, partly present):
1. D-Gluconic acid => 2-Dehydro-3-deoxy-D-gluconate. Reaction R01538 (Vdis_1648, Vdis_2509), as in step 1 of module M00308.
2. 2-Dehydro-3-deoxy-D-gluconate => 2-Dehydro-3-deoxy-6-phospho-D-gluconate. Reaction R01541 (Vdis_0996), as in step 2 of module M00308.
3. 2-Dehydro-3-deoxy-6-phospho-D-gluconate <=> D-Glyceraldehyde 3-phosphate + Pyruvate. Reaction R05605. No gene is listed for this step.
4. New starting compound: D-Galactonate => 2-Dehydro-3-deoxy-D-galactonate. D-Galactonate <=> 2-Dehydro-3-deoxy-D-galactonate + H2O (R03033, EC 4.2.1.140). Catalysed by gluconate/galactonate dehydratase: Vdis_1648, Vdis_2509.
5. 2-Dehydro-3-deoxy-D-galactonate => 2-Dehydro-3-deoxy-6-phospho-D-galactonate. ATP + 2-Dehydro-3-deoxy-D-galactonate <=> ADP + 2-Dehydro-3-deoxy-6-phospho-D-galactonate (R03387, EC 2.7.1.178). Catalysed by 2-dehydro-3-deoxyglucono/galactono-kinase: Vdis_0996.
6. 2-Dehydro-3-deoxy-6-phospho-D-galactonate => D-Glyceraldehyde 3-phosphate. Reaction R01064. No gene is listed for this step.
7. D-Glyceraldehyde 3-phosphate => 3-Phospho-D-glycerate. D-Glyceraldehyde 3-phosphate + NADP+ + H2O <=> 3-Phospho-D-glycerate + NADPH + H+ (R01058, EC 1.2.1.90). Catalysed by glyceraldehyde-3-phosphate dehydrogenase [NAD(P)+]: Vdis_2334. Alternatively: D-Glyceraldehyde 3-phosphate + NAD+ + H2O <=> 3-Phospho-D-glycerate + NADH + H+ (R10860, EC 1.2.1.90). Catalysed by glyceraldehyde-3-phosphate dehydrogenase [NAD(P)+]: Vdis_2334.

Pentose phosphate pathway, non-oxidative phase, fructose-6P => ribose-5P (module M00007, partly present):
1. D-Fructose 6-phosphate + D-Glyceraldehyde 3-phosphate <=> D-Erythrose 4-phosphate + D-Xylulose 5-phosphate (R01067, EC 2.2.1.1). Catalysed by transketolase: Vdis_0220.
2. D-Erythrose 4-phosphate + D-Fructose 6-phosphate <=> Sedoheptulose 7-phosphate + D-Glyceraldehyde 3-phosphate. Reaction R08575. No gene is listed for this step.
3. Sedoheptulose 7-phosphate + D-Glyceraldehyde 3-phosphate <=> D-Ribose 5-phosphate + D-Xylulose 5-phosphate (R01641, EC 2.2.1.1). Catalysed by transketolase: Vdis_0220.
4. D-Xylulose 5-phosphate <=> D-Ribulose 5-phosphate. Reaction R01529. No gene is listed for this step.
5. D-Ribulose 5-phosphate <=> D-Ribose 5-phosphate. Reaction R01056 (Vdis_2487), as in step 3 of module M00580.

Serine biosynthesis, glycerate-3P => serine (module M00020, partly present):
1. 3-Phospho-D-glycerate => 3-Phosphonooxypyruvate. 3-Phospho-D-glycerate + NAD+ <=> 3-Phosphonooxypyruvate + NADH + H+ (R01513, EC 1.1.1.95). Catalysed by D-3-phosphoglycerate dehydrogenase / 2-oxoglutarate reductase: Vdis_0260, Vdis_1333.
2. 3-Phosphonooxypyruvate => O-Phospho-L-serine. Reaction R04173. No gene is listed for this step.
3. O-Phospho-L-serine => L-Serine. O-Phospho-L-serine + H2O <=> L-Serine + Orthophosphate (R00582, EC 3.1.3.3). Catalysed by phosphoserine phosphatase: Vdis_0735.

Further reactions:
Propenoyl-CoA => Propanoyl-CoA. Propanoyl-CoA + NADP+ <=> Propenoyl-CoA + NADPH + H+ (R00919, EC 1.3.1.84). Catalysed by acryloyl-coenzyme A reductase: Vdis_0393.
(R)-Methylmalonyl-CoA <=> Succinyl-CoA (R00833, EC 5.4.99.2). Catalysed by methylmalonyl-CoA mutase, N-terminal domain: Vdis_0037; methylmalonyl-CoA mutase, C-terminal domain: Vdis_0038.
L-erythro-3-Methylmalyl-CoA <=> 2-Methylfumaryl-CoA. L-erythro-3-Methylmalyl-CoA <=> 2-Methylfumaryl-CoA + H2O (R05076, EC 4.2.1.148). Catalysed by 2-methylfumaryl-CoA hydratase: Vdis_0232.
D-Fructose 1,6-bisphosphate => D-Fructose 6-phosphate. D-Fructose 1,6-bisphosphate + H2O <=> D-Fructose 6-phosphate + Orthophosphate (R00762, EC 3.1.3.11). Catalysed by fructose 1,6-bisphosphate aldolase/phosphatase: fructose-bisphosphate aldolase.
D-Erythrose 4-phosphate + Glycerone phosphate => Sedoheptulose 1,7-bisphosphate. Sedoheptulose 1,7-bisphosphate <=> Glycerone phosphate + D-Erythrose 4-phosphate (R01829, EC 4.1.2.13). Catalysed by fructose-bisphosphate aldolase, class I: Vdis_0369.
Glycine => Ammonia. Glycine + Tetrahydrofolate + NAD+ <=> 5,10-Methylenetetrahydrofolate + Ammonia + CO2 + NADH + H+ (R01221, EC 1.4.1.27). Catalysed by dihydrolipoyl dehydrogenase: Vdis_0063.
(S)-Malate <=> Pyruvate. (S)-Malate + NAD+ <=> Pyruvate + CO2 + NADH + H+ (R00214, EC 1.1.1.38). Catalysed by malate dehydrogenase (oxaloacetate-decarboxylating): Vdis_0932.
Coenzyme M 7-mercaptoheptanoylthreonine-phosphate heterodisulfide => Coenzyme B + Coenzyme M. Coenzyme B + Coenzyme M + 2 Oxidized ferredoxin <=> Coenzyme M 7-mercaptoheptanoylthreonine-phosphate heterodisulfide + 2 Reduced ferredoxin + 2 H+ (R11931, EC 1.8.7.3). Catalysed by heterodisulfide reductase subunit A2: Vdis_0689, Vdis_2279; heterodisulfide reductase subunit C2: Vdis_0690.
Coenzyme M 7-mercaptoheptanoylthreonine-phosphate heterodisulfide => Coenzyme B + Coenzyme M. Coenzyme B + Coenzyme M + 2 Coenzyme F420 + 2 Reduced ferredoxin + 2 H+ <=> Coenzyme M 7-mercaptoheptanoylthreonine-phosphate heterodisulfide + 2 Reduced coenzyme F420 + 2 Oxidized ferredoxin (R11928, EC 1.8.98.4). Catalysed by heterodisulfide reductase subunit A2: Vdis_0689, Vdis_2279; heterodisulfide reductase subunit C2: Vdis_0690.
Coenzyme M 7-mercaptoheptanoylthreonine-phosphate heterodisulfide => Coenzyme B + Coenzyme M. Coenzyme B + Coenzyme M + 2 Reduced ferredoxin + 2 H+ <=> Coenzyme M 7-mercaptoheptanoylthreonine-phosphate heterodisulfide + 2 Oxidized ferredoxin + 2 Hydrogen (R11943, EC 1.8.98.5). Catalysed by heterodisulfide reductase subunit A2: Vdis_0689, Vdis_2279; heterodisulfide reductase subunit C2: Vdis_0690.
Coenzyme M 7-mercaptoheptanoylthreonine-phosphate heterodisulfide => Coenzyme B + Coenzyme M. Coenzyme B + Coenzyme M + 2 Reduced ferredoxin + 2 CO2 + 2 H+ <=> Coenzyme M 7-mercaptoheptanoylthreonine-phosphate heterodisulfide + 2 Oxidized ferredoxin + 2 Formate (R11944, EC 1.8.98.6). Catalysed by heterodisulfide reductase subunit A2: Vdis_0689, Vdis_2279; heterodisulfide reductase subunit C2: Vdis_0690; formate dehydrogenase (coenzyme F420) alpha subunit: Vdis_2449.
Acetate => Acetyl-CoA. ATP + Acetate + CoA <=> AMP + Diphosphate + Acetyl-CoA (R00235, EC 6.2.1.1). Catalysed by acetyl-CoA synthetase: Vdis_0350, Vdis_1529, Vdis_2325.
Dihydrolipoylprotein => Lipoylprotein. Dihydrolipoylprotein + NAD+ <=> Lipoylprotein + NADH + H+ (R03815, EC 1.8.1.4). Catalysed by dihydrolipoyl dehydrogenase: Vdis_0063.
D-Ribose 5-phosphate <=> 5-Phospho-alpha-D-ribose 1-diphosphate. ATP + D-Ribose 5-phosphate <=> AMP + 5-Phospho-alpha-D-ribose 1-diphosphate (R01049, EC 2.7.6.1). Catalysed by ribose-phosphate pyrophosphokinase: Vdis_0901.
2-Oxoglutarate <=> L-Glutamate. L-Glutamate + NADP+ + H2O <=> 2-Oxoglutarate + Ammonia + NADPH + H+ (R00248, EC 1.4.1.3). Catalysed by glutamate dehydrogenase (NAD(P)+): Vdis_1840.
D-Glyceraldehyde => D-Glycerate. D-Glyceraldehyde + H2O + Oxidized ferredoxin <=> D-Glycerate + H+ + Reduced ferredoxin (R08571, EC 1.2.7.5). Catalysed by aldehyde:ferredoxin oxidoreductase: Vdis_0035, Vdis_0074, Vdis_0495, Vdis_2192.
Pyruvate => Acetyl-CoA. Pyruvate + CoA + NAD+ <=> Acetyl-CoA + CO2 + NADH + H+ (R00209, EC 1.2.1.104). Catalysed by dihydrolipoyl dehydrogenase: Vdis_0063.
2-Oxoglutarate => Succinyl-CoA. 2-Oxoglutarate + CoA + NAD+ <=> Succinyl-CoA + CO2 + NADH + H+ (R08549, EC 1.2.1.105). Catalysed by dihydrolipoyl dehydrogenase: Vdis_0063.
alpha-D-Glucose 6-phosphate <=> beta-D-Fructose 6-phosphate (R02740, EC 5.3.1.9). Catalysed by glucose/mannose-6-phosphate isomerase: Vdis_2389.
L-Serine => Ammonia + Pyruvate. L-Serine <=> Pyruvate + Ammonia (R00220, EC 4.3.1.19). Catalysed by threonine dehydratase: Vdis_0971, Vdis_1871, Vdis_2491.
Ammonia => Carbamoyl phosphate. ATP + Ammonia + HCO3- <=> ADP + Carbamoyl phosphate + H2O (R00150, EC 2.7.2.2). Catalysed by carbamate kinase: Vdis_0753.
Formate => CO2. Formate + Coenzyme F420 <=> CO2 + Reduced coenzyme F420 (R10797, EC 1.17.98.3). Catalysed by formate dehydrogenase (coenzyme F420) alpha subunit: Vdis_2449.

Other genes on the map:
Vdis_0391: Alcohol dehydrogenase zinc-binding domain protein [K22969; EC 1.1.1.47]
Vdis_2034: Alcohol dehydrogenase GroES domain protein [K22969; EC 1.1.1.47]

Modules complete in this genome:
Citrate cycle, first carbon oxidation, oxaloacetate => 2-oxoglutarate (M00010)
Citrate cycle, second carbon oxidation, 2-oxoglutarate => oxaloacetate (M00011)
Glycolysis, core module involving three-carbon compounds (M00002)
PRPP biosynthesis, ribose-5P => PRPP (M00005)
Glycolysis (Embden-Meyerhof pathway), glucose => pyruvate (M00001)
Citrate cycle (TCA cycle, Krebs cycle) (M00009)
Pentose phosphate pathway, archaea, fructose-6P => ribose-5P (M00580)
CAM (Crassulacean acid metabolism), dark (M00168)
Pyruvate oxidation, pyruvate => acetyl-CoA (M00307)
Methylcitrate cycle (M00982)
